RNA degradation - Helicobacter pylori Shi470
KEGG pathway hps03018
Organism: Helicobacter pylori Shi470 (Prokaryotes > Bacteria > Campylobacterota > Helicobacter)
Genes are placed on KEGG's reference pathway by orthology. The organism may not use every step.
Class: Genetic Information Processing > Folding, sorting and degradation

The correct processing, quality control and turnover of cellular RNA molecules are critical to many aspects in the expression of genetic information. In eukaryotes, two major pathways of mRNA decay exist and both pathways are initiated by poly(A) shortening of the mRNA. In the 5' to 3' pathway, this is followed by decapping which then permits the 5' to 3' exonucleolytic degradation of transcripts. In the 3' to 5' pathway, the exosome, a large multisubunit complex, plays a key role. The exosome exists in archaeal cells, too. In bacteria, endoribonuclease E, a key enzyme involved in RNA decay and processing, organizes a protein complex called degradosome. RNase E or R interacts with the phosphate-dependent exoribonuclease polynucleotide phosphorylase, DEAD-box helicases, and additional factors in the RNA-degrading complex.

Genes:
HPSH_06350: dinucleoside polyphosphate hydrolase [K08311; EC 3.6.1.-]
eno (HPSH_00780): phosphopyruvate hydratase [K01689; EC 4.2.1.11]
HPSH_06280: polynucleotide phosphorylase/polyadenylase [K00962; EC 2.7.7.8]
HPSH_06465: 3'-5' exoribonuclease R [K12573; EC 3.1.13.1]
HPSH_01285: ATP-dependent RNA helicase [K05592; EC 5.6.2.7]
rho (HPSH_04135): transcription termination factor Rho [K03628]
HPSH_03025: hypothetical protein [K18682; EC 3.1.-.-]
HPSH_07285: conserved hypothetical ATP-binding protein [K12574; EC 3.1.-.-]
dnaK (HPSH_00550): molecular chaperone DnaK [K04043]
groEL (HPSH_00050): chaperonin GroEL [K04077; EC 5.6.1.7]
HPSH_02260: polyphosphate kinase [K00937; EC 2.7.4.1]
HPSH_03665: poly(A) polymerase [K00970; EC 2.7.7.19]

Compounds on the reference map, across all species:
Nucleoside triphosphate
